One subsystem of AGORA2 Escherichia coli KTE90, a genome-scale metabolic model of Escherichia coli KTE90, version 2.01: 8 reactions and 19 genes.

- 4-Aminobutanal + Water + Nicotinamide adenine dinucleotide => 4-Aminobutanoate + 2 proton + Nicotinamide adenine dinucleotide - reduced in the cytosol. Aminobutyraldehyde Dehydrogenase (EC 1.2.1.-, 1.2.1.19, 1.2.1.3), encoded by (WP_000138621.1 or WP_000183978.1 or WP_000153502.1 or WP_000115948.1 or WP_001075690.1) or WGU_RS14650 or (WGU_RS04710 or WP_001289165.1 or WP_000799956.1) or WGU_RS14775.
- 4-Aminobutanal + Water + Nicotinamide adenine dinucleotide phosphate <=> 4-Aminobutanoate + 2 proton + Nicotinamide adenine dinucleotide phosphate - reduced in the cytosol. 4-Aminobutyraldehyde:nad[c]+ oxidoreductase (EC 1.2.1.3), encoded by WP_000153502.1 or WP_000115948.1 or WP_001075690.1 or WP_000138621.1 or WP_000183978.1.
- L-aspartate + proton => beta-alanine + Carbon dioxide in the cytosol. Aspartate 1-Decarboxylase (EC 4.1.1.11, 4.1.1.15), encoded by 1169367.3.250.peg.
- Anserine + Water <=> 3-Methylhistidine + beta-alanine in the cytosol. beta-Alanyl-N(pai)-methyl-L-histidine hydrolase, encoded by WP_000444561.1.
- beta-Alanopine + Water + Nicotinamide adenine dinucleotide <=> beta-alanine + proton + Nicotinamide adenine dinucleotide - reduced + Pyruvate in the cytosol. N-(D-1-carboxyethyl)-beta-alanine:NAD+ oxidoreductase(beta-alanine-forming), encoded by WP_000624375.1 or WGU_RS22220.
- Water + N-Acetyl-beta-alanine <=> Acetate + beta-alanine in the cytosol. N-Acetyl-beta-alanine amidohydrolase, encoded by WP_001326138.1 or WGU_RS18510 or WP_000271153.1.
- beta-Alanyl-CoA <=> proton + Ammonium + acryloyl-CoA(4-) in the cytosol. beta-Alanyl-CoA cmmonia-lyase, encoded by WP_001230081.1 or WGU_RS02015.
- beta-Aminopropion aldehyde + Water + Nicotinamide adenine dinucleotide => beta-alanine + 2 proton + Nicotinamide adenine dinucleotide - reduced in the cytosol. Beta-Aminopropion Aldehyde:NAD+ Oxidoreductase, encoded by (WP_000138621.1 or WP_000183978.1 or WP_000153502.1 or WP_001075690.1 or WP_000115948.1) or WGU_RS14775.

Genes: WP_000138621.1, WP_000183978.1, WP_000153502.1, WP_000115948.1, WP_001075690.1, WGU_RS14650, WGU_RS04710, WP_001289165.1, WP_000799956.1, WGU_RS14775, 1169367.3.250.peg, WP_001230081.1, WGU_RS02015, WP_000444561.1, WP_000624375.1, WGU_RS22220, WP_001326138.1, WGU_RS18510, WP_000271153.1

Subsystem: Beta-alanine metabolism